Aminobenzoate degradation in Enterobacter roggenkampii
Subsystem of 1812935.7 (emmamglass/ProbioticsAndWomensHealth), a genome-scale metabolic model of Enterobacter roggenkampii. It holds 10 reactions and 14 genes.
The model file names no subsystems; reactions are grouped by the subsystem or pathway that their identifiers have in BiGG, VMH, KEGG or MetaCyc, so a group may be only a fragment of its pathway.
Identifiers like lxl:KDY119_03100 are KEGG genes, often of other species, which seem to stand in for this genome's matching genes.

1. Acylamide aminohydrolase, EC 3.5.1.4
   Benzamide + H2O => NH3 + Benzoate  (cytosol)
   Genes: lxl:KDY119_03100 or lagg:B0E33_10030

2. 4-Hydroxybenzoate Carboxy-Lyase (Phenol-Forming), EC 4.1.1.61
   4-Hydroxybenzoate + H+ => Phenol + CO2  (cytosol)
   Genes: ern:BFV67_17430 or enl:A3UG_17945 or ern:BFV67_15485 or ern:BFV67_17435

3. Benzoyl phosphate phosphohydrolase, EC 3.6.1.7
   Benzoyl phosphate + H2O => Phosphate + H+ + Benzoate  (cytosol)
   Genes: ern:BFV67_07460 or pecq:AD017_30410

4. (S)-2-Hydroxy-2-Phenylacetate:Acceptor 2-Oxidoreductase, EC 1.1.99.31
   (S)-Mandelate + FMN <=> Benzoylformate + FMNH2  (cytosol)
   Genes: bhm:D558_0941

5. Benzoylformate Carboxy-Lyase (Benzaldehyde-Forming), EC 4.1.1.7
   Benzoylformate + H+ => Benzaldehyde + CO2  (cytosol)
   Genes: ern:BFV67_05375

6. vanillin:NAD oxidoreductase, EC 1.2.1.67
   Vanillin + H2O + NAD <=> Vanillate + NADH + 2 H+  (cytosol)
   Genes: phr:C6569_00880

7. vanillate:oxygen oxidoreductase (demethylating), EC 1.14.13.82
   NADH + O2 + H+ + Vanillate => Protocatechuate + H2O + NAD + Formaldehyde  (cytosol)
   Genes: ern:BFV67_07565

8. Nitrobenzene 1,2-Dioxygenase, EC 1.14.-.-
   Nitrobenzol + O2 + 2 H+ <=> Nitrite + Catechol  (cytosol)
   Genes: oan:Oant_4051

9. rxn07541, EC 1.7.1.-
   o-Nitrobenzoate + 2 NADPH + 2 H+ <=> o-Hydroxylaminobenzoate + H2O + 2 NADP  (cytosol)
   Genes: ag:BAF56676

10. 4-Hydroxybenzoylformate carboxy-lyase, EC 4.1.1.7
   4-Hydroxybenzoylformate + H+ => p-Hydroxybenzaldehyde + CO2  (cytosol)
   Genes: ern:BFV67_05375